Pyrimidine synthesis in Helicobacter pylori Hp H 24c
Subsystem of AGORA2 Helicobacter pylori Hp H 24c, a genome-scale metabolic model of Helicobacter pylori Hp H 24c, version 2.01. It holds 9 reactions and 11 genes.
Reactions are grouped by the subsystem they have in other AGORA2 strains.

1. Carbamoyl-Phosphate Synthase (Glutamine-Hydrolysing) (CBPS), EC 6.3.5.5
   2 ATP + L-glutamine + H2O + Bicarbonate → 2 ADP + Carbamoyl phosphate + L-glutamate + 2 H+ + phosphate  (cytoplasm)
   Genes: 992095.3.1305_4.peg or 992095.3.987_1.peg

2. aspartate carbamoyltransferase (ASPCT), EC 2.1.3.2
   L-aspartate + Carbamoyl phosphate → N-Carbamoyl-L-aspartate + H+ + phosphate  (cytoplasm)
   Genes: 992095.3.445_5.peg

3. Dihydroorotase (DHORTS), EC 3.5.2.3
   (S)-dihydroorotate + H2O ⇌ N-Carbamoyl-L-aspartate + H+  (cytoplasm)
   Genes: 992095.3.645_6.peg

4. CTP Synthase (Glutamine) (CTPS2), EC 6.3.4.2
   ATP + L-glutamine + H2O + UTP → ADP + CTP + L-glutamate + 2 H+ + phosphate  (cytoplasm)
   Genes: 992095.3.427_19.peg

5. dihydoorotic acid dehydrogenase (quinone8) (DHORD2), EC 1.3.5.2
   (S)-dihydroorotate + Ubiquinone-8 → Orotate + Ubiquinol-8  (cytoplasm)
   Genes: 992095.3.520_7.peg

6. Orotidine-5-phosphate pyrophosphate phosphoribosyltransferase (OROTPT), EC 2.4.2.10
   Orotate + 5-Phospho-alpha-D-ribose 1-diphosphate → Orotidine 5-phosphate + Diphosphate  (cytoplasm)
   Genes: 992095.3.1329_13.peg

7. Orotidine-5-Phosphate Decarboxylase (OMPDC), EC 4.1.1.23
   H+ + Orotidine 5-phosphate → CO2 + UMP  (cytoplasm)
   Genes: 992095.3.87_14.peg

8. dihydroorotic acid (menaquinone-8) (DHORD5), EC 1.3.5.2
   (S)-dihydroorotate + Menaquinone 8 → Menaquinol 8 + Orotate  (cytoplasm)
   Genes: 992095.3.520_7.peg

9. yUMP synthetase (YUMPS), EC 4.2.1.70
   alpha-D-Ribose 5-phosphate + uracil ⇌ H2O + Pseudouridine 5-phosphate  (cytoplasm)
   Genes: (AYS49_RS04400 and unknown gene) or (AYS49_RS03940 and unknown gene and AYS49_RS07495 and unknown genes